EMBL GEMs Prevotella bergensis DSM 17361: Pentose phosphate pathway
Organism: Prevotella bergensis DSM 17361
12 reactions and 9 genes.
The model file names no subsystems; reactions are grouped by the subsystem or pathway that their identifiers have in BiGG, VMH, KEGG or MetaCyc, so a group may be only a fragment of its pathway.

- 2-Dehydro-3-deoxy-D-gluconate 6-phosphate → Glyceraldehyde 3-phosphate + Pyruvate in the cytosol. 2-dehydro-3-deoxy-phosphogluconate aldolase (EC 4.1.2.55), encoded by WP_007172716.1.
- Alpha-D-Ribose 5-phosphate + D-Xylulose 5-phosphate ⇌ Glyceraldehyde 3-phosphate + Sedoheptulose 7-phosphate in the cytosol. Transketolase (EC 2.2.1.1), encoded by WP_044123112.1.
- D-Erythrose 4-phosphate + D-Xylulose 5-phosphate ⇌ D-Fructose 6-phosphate + Glyceraldehyde 3-phosphate in the cytosol. Transketolase (EC 2.2.1.1), encoded by WP_044123112.1.
- ATP + Sedoheptulose 7-phosphate → ADP + H+ + Sedoheptulose 1,7-bisphosphate in the cytosol. Phosphofructokinase (s7p) (EC 2.7.1.11), encoded by WP_007173003.1.
- Sedoheptulose 1,7-bisphosphate ⇌ Dihydroxyacetone phosphate + D-Erythrose 4-phosphate in the cytosol. Sedoheptulose 1,7-bisphosphate D-glyceraldehyde-3-phosphate-lyase (EC 4.1.2.13), no gene assigned.
- D-Glucose 6-phosphate + Nicotinamide adenine dinucleotide phosphate ⇌ 6-phospho-D-glucono-1,5-lactone + H+ + Nicotinamide adenine dinucleotide phosphate - reduced in the cytosol. Glucose 6-phosphate dehydrogenase (EC 1.1.1.49), encoded by WP_007174300.1.
- 6-phospho-D-glucono-1,5-lactone + H2O → 6-Phospho-D-gluconate + H+ in the cytosol. 6-phosphogluconolactonase (EC 3.1.1.31), encoded by WP_007174301.1.
- 6-Phospho-D-gluconate + Nicotinamide adenine dinucleotide phosphate → CO2 + Nicotinamide adenine dinucleotide phosphate - reduced + D-Ribulose 5-phosphate in the cytosol. Phosphogluconate dehydrogenase (EC 1.1.1.44), encoded by WP_007174299.1.
- D-Ribulose 5-phosphate ⇌ D-Xylulose 5-phosphate in the cytosol. Ribulose 5-phosphate 3-epimerase (EC 5.1.3.1), encoded by WP_007174308.1.
- Alpha-D-Ribose 5-phosphate ⇌ D-Ribulose 5-phosphate in the cytosol. Ribose-5-phosphate isomerase (EC 5.3.1.6), encoded by WP_007172901.1.
- D-Glucose 6-phosphate ⇌ Beta D glucose 6 phosphate in the cytosol. Glucose 6 phosphate isomerase (EC 5.3.1.9), encoded by WP_007173711.1.
- Nicotinamide adenine dinucleotide phosphate + Beta D glucose 6 phosphate → 6-phospho-D-glucono-1,5-lactone + H+ + Nicotinamide adenine dinucleotide phosphate - reduced in the cytosol. Beta-D-Glucose-6-phosphate NADP+ 1-oxoreductase (EC 1.1.1.49), encoded by WP_007174300.1.